Pyruvate metabolism in Mycobacterium tuberculosis UT205
Subsystem of Path2Models BMID000000142396, a genome-scale metabolic model of Mycobacterium tuberculosis UT205. It holds 38 reactions and 58 genes.
The model assigns no subsystems; reactions are grouped by the KEGG pathway of their KEGG reaction, so a group may be only a fragment of its pathway. Arrows are two-way because the pipeline did not curate directions.

1. Acetyl-CoA:acetyl-CoA C-acetyltransferase (MNXR341_i), EC 2.3.1.16, 2.3.1.9
   CoA + acetoacetyl-CoA(4-) <-> 2 acetyl-CoA(4-)  (intracellular)
   Genes: UDA_0243 or UDA_0859 or UDA_0914c or UDA_1074c or UDA_1135A or UDA_1323 or UDA_1867 or UDA_3523 or UDA_3546 or UDA_3556c

2. acetyl-CoA:enzyme N6-(dihydrolipoyl)lysine S-acetyltransferase (MNXR15075_i), EC 2.3.1.12
   dihydrolipoylprotein + acetyl-CoA(4-) <-> CoA + [Dihydrolipoyllysine-residue acetyltransferase] S-acetyldihydrolipoyllysine  (intracellular)
   Genes: UDA_2495c or UDA_0462 or UDA_0794c or UDA_0843 or UDA_2241 or UDA_2496c or UDA_2497c or UDA_3303c

3. R03270 (MNXR59470_i), EC 1.2.4.1
   H(+) + [Dihydrolipoyllysine-residue acetyltransferase] S-acetyldihydrolipoyllysine + Thiamine diphosphate <-> 2-Hydroxyethyl-ThPP + Enzyme N6-(lipoyl)lysine  (intracellular)
   Genes: UDA_0843 or UDA_2241 or UDA_2496c or UDA_2497c or UDA_0462 or UDA_0794c or UDA_2495c or UDA_3303c

4. pyruvate:thiamin diphosphate acetaldehydetransferase (decarboxylating) (MNXR59103_i), EC 1.2.4.1, 2.2.1.6, 4.1.1.1
   H(+) + H(+) + pyruvate + Thiamine diphosphate <-> CO(2) + 2-Hydroxyethyl-ThPP  (intracellular)
   Genes: UDA_0843 or UDA_2241 or UDA_2496c or UDA_2497c or UDA_1820 or UDA_3002c or UDA_3003c or UDA_3470c or UDA_3509c or UDA_0462 or UDA_0794c or UDA_2495c or UDA_3303c

5. GTP:oxaloacetate carboxy-lyase (adding GTP;phosphoenolpyruvate-forming) (MNXR55831_i), EC 4.1.1.32
   H(+) + oxaloacetate + GTP <-> CO(2) + GDP(2-) + phosphoenolpyruvate  (intracellular)
   Genes: UDA_0211

6. ITP:oxaloacetate carboxy-lyase (adding ITP; phosphoenolpyruvate-forming) (MNXR57656_i), EC 4.1.1.32, 4.1.1.49
   H(+) + CO(2) + phosphoenolpyruvate + IDP <-> ITP(3-) + oxaloacetate  (intracellular)
   Genes: UDA_0211

7. (S)-malate:NAD+ oxidoreductase (MNXR3464_i), EC 1.1.1.299, 1.1.1.37, 1.1.1.38
   H(+) + NADH(2-) + oxaloacetate <-> NAD(+) + (S)-malate  (intracellular)
   Genes: UDA_1240

8. (S)-malate hydro-lyase (fumarate-forming) (MNXR2338_i), EC 4.2.1.2
   H2O + fumarate(2-) <-> (S)-malate  (intracellular)
   Genes: UDA_1098c

9. (S)-malate:NAD+ oxidoreductase (decarboxylating) (MNXR3470_i), EC 1.1.1.38, 1.1.1.39, 1.1.1.40, 4.1.1.3
   NAD(+) + (S)-malate <-> NADH(2-) + CO(2) + pyruvate  (intracellular)
   Genes: UDA_2332

10. pyruvate:ferredoxin 2-oxidoreductase (CoA-acetylating) (MNXR56605_i), EC 1.2.7.-, 1.2.7.1
   H(+) + CO(2) + reduced ferredoxin + acetyl-CoA(4-) <-> CoA + oxidized ferredoxin + pyruvate  (intracellular)
   Genes: UDA_0462 or UDA_0794c or UDA_0843 or UDA_2241 or UDA_2495c or UDA_2496c or UDA_2497c or UDA_3303c

11. ATP:pyruvate 2-O-phosphotransferase (MNXR4545_i), EC 2.7.1.40
   pyruvate + ATP <-> H(+) + ADP + phosphoenolpyruvate  (intracellular)
   Genes: UDA_1617 or UDA_2445c

12. ATP:pyruvate,phosphate phosphotransferase (MNXR4389_i), EC 2.7.9.1
   pyruvate + ATP + phosphate <-> H(+) + diphosphate(3-) + AMP + phosphoenolpyruvate  (intracellular)
   Genes: UDA_1127c

13. NTP:pyruvate O2-phosphotransferase (MNXR15015_i), EC 2.7.1.40
   pyruvate + ribonucleoside triphosphate <-> ribonucleoside diphosphate + phosphoenolpyruvate  (intracellular)
   Genes: UDA_1617

14. ATP:oxaloacetate carboxy-lyase (transphosphorylating;phosphoenolpyruvate-forming) (MNXR4383_i), EC 4.1.1.49
   CO(2) + ADP + phosphoenolpyruvate <-> ATP + oxaloacetate  (intracellular)
   Genes: UDA_0211

15. Pyruvate:carbon-dioxide ligase (ADP-forming) (MNXR4112_i), EC 6.4.1.1
   pyruvate + ATP + bicarbonate <-> H(+) + oxaloacetate + ADP + phosphate  (intracellular)
   Genes: UDA_2967c

16. (S)-Malate:(acceptor) oxidoreductase (MNXR59231_i), EC 1.1.5.4, 1.1.99.16
   H(+) + FAD + (S)-malate <-> H(+) + FADH2 + oxaloacetate  (intracellular)
   Genes: UDA_2852c

17. (S)-Lactate:oxaloacetate oxidoreductase (MNXR6946_i), EC 1.1.99.7
   pyruvate + (S)-malate <-> (S)-lactate + oxaloacetate  (intracellular)
   Genes: UDA_0694 or UDA_1872c

18. (S)-Lactate:ferricytochrome-c 2-oxidoreductase (MNXR3190_i), EC 1.1.2.3
   2 H(+) + pyruvate + 2 ferrocytochrome c <-> (S)-lactate + 2 ferricytochrome c  (intracellular)
   Genes: UDA_0694 or UDA_1872c

19. (S)-Lactate:NAD+ oxidoreductase (MNXR3215_i), EC 1.1.1.27
   H(+) + NADH(2-) + pyruvate <-> (S)-lactate + NAD(+)  (intracellular)
   Genes: UDA_0694 or UDA_1872c

20. enzyme N6-(dihydrolipoyl)lysine:NAD+ oxidoreductase (MNXR60456_i), EC 1.8.1.4
   H(+) + NADH(2-) + Enzyme N6-(lipoyl)lysine <-> dihydrolipoylprotein + NAD(+)  (intracellular)
   Genes: UDA_0462 or UDA_0794c or UDA_3303c or UDA_2215 or UDA_2454c or UDA_2455c or UDA_0843 or UDA_2241 or UDA_2495c or UDA_2496c or UDA_2497c

21. acetaldehyde:NAD+ oxidoreductase (CoA-acetylating) (MNXR353_i), EC 1.2.1.10
   H(+) + NADH(2-) + acetyl-CoA(4-) <-> CoA + acetaldehyde + NAD(+)  (intracellular)
   Genes: UDA_3535c

22. phosphate:oxaloacetate carboxy-lyase (adding phosphate;phosphoenolpyruvate-forming) (MNXR4381_i), EC 4.1.1.31
   H(+) + oxaloacetate + phosphate <-> CO(2) + H2O + phosphoenolpyruvate  (intracellular)
   Genes: UDA_0211

23. oxaloacetate carboxy-lyase (pyruvate-forming) (MNXR3932_i), EC 1.1.1.38, 1.1.1.40, 4.1.1.-, 4.1.1.3
   H(+) + oxaloacetate <-> CO(2) + pyruvate  (intracellular)
   Genes: UDA_2967c

24. Acetyl-CoA:formate C-acetyltransferase (MNXR4175_i), EC 1.97.1.4, 2.3.1.54
   CoA + pyruvate <-> acetyl-CoA(4-) + formate  (intracellular)
   Genes: UDA_0462 or UDA_0794c or UDA_0843 or UDA_2241 or UDA_2495c or UDA_2496c or UDA_2497c or UDA_3303c

25. acetyl-CoA:3-methyl-2-oxobutanoate C-acetyltransferase (thioester-hydrolysing, carboxymethyl-forming) (MNXR3135_i), EC 2.3.3.13, 4.1.3.12
   H2O + acetyl-CoA(4-) + 3-methyl-2-oxobutanoate <-> H(+) + CoA + (2S)-2-isopropylmalate(2-)  (intracellular)
   Genes: UDA_3710

26. acetyl-CoA:phosphate acetyltransferase (MNXR4502_i), EC 2.3.1.8
   CoA + acetyl phosphate(2-) <-> acetyl-CoA(4-) + phosphate  (intracellular)
   Genes: UDA_0408

27. acetyl-CoA:glyoxylate C-acetyltransferase (thioester-hydrolysing, carboxymethyl-forming) (MNXR3388_i), EC 2.3.3.9, 4.1.3.2
   H2O + acetyl-CoA(4-) + glyoxylate <-> H(+) + CoA + (S)-malate  (intracellular)
   Genes: UDA_1837c

28. (S)-malate:NADP+ oxidoreductase (MNXR3468_i), EC 1.1.1.299, 1.1.1.82
   H(+) + oxaloacetate + NADPH <-> NADP(+) + (S)-malate  (intracellular)
   Genes: UDA_1240

29. acetyl adenylate:CoA acetyltransferase (MNXR56276_i), EC 6.2.1.1
   H(+) + AMP + acetyl-CoA(4-) <-> CoA + acetyl AMP  (intracellular)
   Genes: UDA_3667

30. ATP:acetate adenylyltransferase (MNXR56306_i), EC 6.2.1.1
   H(+) + acetate + ATP <-> diphosphate(3-) + acetyl AMP  (intracellular)
   Genes: UDA_3667

31. diphosphate:acetate phosphotransferase (MNXR8294_i), EC 2.7.2.12
   acetyl phosphate(2-) + phosphate <-> diphosphate(3-) + acetate  (intracellular)
   Genes: UDA_0409

32. ATP:acetate phosphotransferase (MNXR390_i), EC 2.7.2.1, 2.7.2.15
   acetyl phosphate(2-) + ADP <-> acetate + ATP  (intracellular)
   Genes: UDA_0409

33. Acetyl phosphate phosphohydrolase (MNXR461_i), EC 3.6.1.7
   H2O + acetyl phosphate(2-) <-> H(+) + acetate + phosphate  (intracellular)
   Genes: UDA_2922A

34. Acetate:CoA ligase (ADP-forming) (MNXR9724_i), EC 6.2.1.13
   CoA + acetate + ATP <-> acetyl-CoA(4-) + ADP + phosphate  (intracellular)
   Genes: UDA_3667

35. Acetyl-CoA:carbon-dioxide ligase (ADP-forming) (MNXR358_i), EC 6.4.1.2
   H(+) + malonyl-CoA(5-) + ADP + phosphate <-> acetyl-CoA(4-) + ATP + bicarbonate  (intracellular)
   Genes: UDA_0904c or UDA_2501c or UDA_3285

36. ATP:pyruvate,water phosphotransferase (MNXR4414_i), EC 2.7.9.2
   H2O + pyruvate + ATP <-> 2 H(+) + AMP + phosphoenolpyruvate + phosphate  (intracellular)
   Genes: UDA_1617

37. (R)-S-Lactoylglutathione hydrolase (MNXR2772_i), EC 3.1.2.6
   H(+) + (R)-lactate + glutathione <-> (R)-S-lactoylglutathionate(1-) + H2O  (intracellular)
   Genes: UDA_0634c

38. Succinate:ubiquinone oxidoreductase (MNXR35686_i), EC 1.3.5.1
   succinate(2-) + Ubiquinone <-> Ubiquinol + fumarate(2-)  (intracellular)
   Genes: UDA_0247c or UDA_0248c or UDA_1552 or UDA_1553 or UDA_1554 or UDA_1555 or UDA_3316 or UDA_3317 or UDA_3318 or UDA_3319

Genes: UDA_0843, UDA_2241, UDA_2496c, UDA_2497c, UDA_1820, UDA_3002c, UDA_3003c, UDA_3470c, UDA_3509c, UDA_0462, UDA_0794c, UDA_2495c, UDA_3303c, UDA_1617, UDA_2445c, UDA_2215, UDA_2454c, UDA_2455c, UDA_0211, UDA_1098c, UDA_1240, UDA_2967c, UDA_0243, UDA_0859, UDA_0914c, UDA_1074c, UDA_1135A, UDA_1323, UDA_1867, UDA_3523, UDA_3546, UDA_3556c, UDA_3710, UDA_3535c, UDA_0408, UDA_0409, UDA_1127c, UDA_0634c, UDA_2332, UDA_2852c, UDA_1837c, UDA_0694, UDA_1872c, UDA_3667, UDA_0904c, UDA_2501c, UDA_3285, UDA_2922A, UDA_0247c, UDA_0248c, UDA_1552, UDA_1553, UDA_1554, UDA_1555, UDA_3316, UDA_3317, UDA_3318, UDA_3319